Sulfur metabolism in Escherichia coli BCE030 MS 09
Subsystem of AGORA2 Escherichia coli BCE030 MS 09, a genome-scale metabolic model of Escherichia coli BCE030 MS 09, version 2.01. It holds 13 reactions and 20 genes.

1. S-Alkyl-L-cysteine S-oxide alkyl-sulfenate-lyase (ACOASL)
   S-Alkyl-L-cysteine S-oxide <=> 2-aminoacrylic acid + Alkyl sulfenate  (cytosol)
   Genes: ECBCE030MS09_RS08895

2. Adenosine phosphosulfate reductase (Menaquinol) (APSRmq), EC 1.8.4.8
   Menaquinol 8 + Phosphoadenosine phosphosulfate => 2 proton + Menaquinone 8 + adenosine 3,5-bismonophosphate(4-) + Sulfite  (cytosol)
   Genes: 1116116.3.2982_12.peg

3. sulfite reductase (NADPH2) (SULRi), EC 1.8.1.2
   5 proton + 3 Nicotinamide adenine dinucleotide phosphate - reduced + Sulfite => 3 Water + Hydrogen sulfide + 3 Nicotinamide adenine dinucleotide phosphate  (cytosol)
   Genes: 1116116.3.2983_14.peg or 1116116.3.2984_15.peg

4. Thiosulfate thiol sulfurtransferase (TSULST)
   2 Reduced glutathione + thiosulfate(2-) <=> Oxidized glutathione + Hydrogen sulfide + Sulfite  (cytosol)
   Genes: WP_000577988.1

5. Thiosulfate Sulfurtransferase (THSFST), EC 2.8.1.1
   hydrogen cyanide + thiosulfate(2-) <=> proton + Sulfite + thiocyanate  (cytosol)
   Genes: ECBCE030MS09_RS06925

6. thiol-containing-reductant:hydroperoxide oxidoreductase (H2O2OR)
   2 Aryl thiol + Hydroperoxide <=> Water + alcohol + Oxidized thiol-containing reductant (R-S-S-R)  (cytosol)
   Genes: WP_000152290.1 or WP_001068682.1

7. S-Methyl-3-phospho-1-thio-D-glycerate phosphohydrolase (MPTGPH)
   Water + S-Methyl-3-phospho-1-thio-D-glycerate <=> proton + S-Methyl-1-thio-D-glycerate + hydrogenphosphate  (cytosol)
   Genes: ECBCE030MS09_RS07125 or WP_000032691.1

8. Sulfoacetaldehyde acetyltransferase (SACALDACT), EC 2.3.3.15
   hydrogenphosphate + Sulfoacetaldehyde => Acetyl phosphate + proton + Sulfite  (cytosol)
   Genes: WP_001285927.1 or ECBCE030MS09_RS22300

9. Sulfate adenyltransferase (SADT2), EC 2.7.7.4
   ATP + GTP + Water + sulfate => 5-adenylyl sulfate(2-) + GDP + hydrogenphosphate + Diphosphate  (cytosol)
   Genes: ECBCE030MS09_RS10380 and ECBCE030MS09_RS10385

10. Taurine dioxygenase (TAUDO), EC 1.14.11.17
   2-Oxoglutarate + O2 + Taurine => Aminoacetaldehyde + Carbon dioxide + proton + Sulfite + Succinate  (cytosol)
   Genes: ECBCE030MS09_RS22145

11. FMN-dependent monooxygenase taurine (TFMO2)
   Reduced FMN + O2 + Taurine => Aminoacetaldehyde + FMN + Water + proton + Sulfite  (cytosol)
   Genes: ECBCE030MS09_RS19245 or WP_000056006.1

12. AMP,sulfite:thioredoxin-disulfide oxidoreductase(adenosine-5-phosphosulfate-forming) (PAAMOR), EC 1.8.4.10
   Water + Phosphoadenosine phosphosulfate + Reduced thioredoxin => AMP + 2 proton + hydrogenphosphate + Sulfite + Oxidized thioredoxin  (cytosol)
   Genes: ECBCE030MS09_RS10335 and unknown gene

13. Thioredoxin reductase (EC 1.8.1.9) (TRDRr)
   proton + Nicotinamide adenine dinucleotide phosphate - reduced + Oxidized thioredoxin <=> Nicotinamide adenine dinucleotide phosphate + Reduced thioredoxin  (cytosol)
   Genes: WP_000537418.1 or ECBCE030MS09_RS19480